# Sphingolipid metabolism - Streptococcus parasanguinis FW213
KEGG pathway scf00600
Organism: Streptococcus parasanguinis FW213 (Prokaryotes > Bacteria > Bacilli > Streptococcus)
Projected from a reference pathway through KEGG orthologs, so not all of it need apply to this organism.
Class: Metabolism > Lipid metabolism

## Reactions
Digalactosylceramide => Galactosylceramide. Digalactosylceramide + H2O <=> Galactosylceramide + D-Galactose (R04019, EC 3.2.1.22). Catalysed by alpha-galactosidase: galA (Spaf_1321).
Lactosylceramide => Glucosylceramide. Lactosylceramide + H2O <=> Glucosylceramide + D-Galactose (R03355, EC 3.2.1.23). Catalysed by beta-galactosidase: Spaf_1988, Spaf_1774.
Gangliotriaosylceramide-II3 sulfate => Lactosylceramide sulfate. Gangliotriaosylceramide-II3 sulfate + H2O <=> Lactosylceramide sulfate + N-Acetyl-D-galactosamine (R12963, EC 3.2.1.52). Catalysed by hexosaminidase: nagZ2 (Spaf_0471), Spaf_0259.
Globoside => alpha-D-Galactosyl-(1->4)-beta-D-galactosyl-(1->4)-beta-D-glucosyl-(1<->1)-ceramide. alpha-D-Galactosyl-(1->4)-beta-D-galactosyl-(1->4)-beta-D-glucosyl-(1<->1)-ceramide + N-Acetyl-D-galactosamine <=> Globoside + H2O (R04184, EC 3.2.1.52). Catalysed by hexosaminidase: nagZ2, Spaf_0259.
alpha-D-Galactosyl-(1->4)-beta-D-galactosyl-(1->4)-beta-D-glucosyl-(1<->1)-ceramide => Lactosylceramide. alpha-D-Galactosyl-(1->4)-beta-D-galactosyl-(1->4)-beta-D-glucosyl-(1<->1)-ceramide + H2O <=> D-Galactose + Lactosylceramide (R03618, EC 3.2.1.22). Catalysed by alpha-galactosidase: galA.
N-Acetyl-D-galactosaminyl-(N-acetylneuraminyl)-D-galactosyl-D-glucosylceramide => GM3. N-Acetyl-D-galactosaminyl-(N-acetylneuraminyl)-D-galactosyl-D-glucosylceramide + H2O <=> GM3 + N-Acetyl-D-galactosamine (R04586, EC 3.2.1.52). Catalysed by hexosaminidase: nagZ2, Spaf_0259.
GA2 => Lactosylceramide. GA2 + H2O <=> Lactosylceramide + N-Acetyl-D-galactosamine (R03492, EC 3.2.1.52). Catalysed by hexosaminidase: nagZ2, Spaf_0259.
